mupirocin biosynthesis in an organism or community that the file does not name
Subsystem of B_thetaiotaomicron_VPI5482 (cumbof/muODE), a genome-scale metabolic model of an organism or community that the file does not name. It holds 3 reactions and 5 genes.

- Malonyl-CoA + ACP => CoA + Malonyl-acyl-carrierprotein- in the cytosol. Malonyl-CoA:[acyl-carrier-protein] S-malonyltransferase (EC 2.3.1.85, 2.3.1.86), encoded by NC_004663_1_2842 or NC_004663_1_3641 or NC_004663_1_3855 or NC_004663_1_810.
- H+ + Malonyl-acyl-carrierprotein- => CO2 + Acetyl-ACP in the cytosol. malonyl-[acyl-carrier-protein] carboxy-lyase (EC 2.3.1.-, 2.3.1.41, 4.1.1.-), no gene assigned.
- Acetyl-CoA + dTDP-4-amino-4,6-dideoxy-D-galactose => H+ + CoA + dTDP-4-acetamido-4,6-dideoxy-D-galactose in the cytosol. dTDP-4-amino-4,6-dideoxy-D-glucose acetyltransferase (EC 4.6.1.12), encoded by NC_004663_1_3987 or NC_004663_1_810.